Pathway: Biosynthesis of secondary metabolites - Rosistilla carotiformis (part 2 of 3)
KEGG pathway rcf01110
Organism: Rosistilla carotiformis (Prokaryotes > Bacteria > Planctomycetota > Rosistilla)
Genes are placed on KEGG's reference pathway by orthology. The organism may not use every step.
Only part of this genome's gene assignments is listed here.

Shikimate pathway, phosphoenolpyruvate + erythrose-4P => chorismate (module M00022, partly present):
(1) Phosphoenolpyruvate + D-Erythrose 4-phosphate <=> 2-Dehydro-3-deoxy-D-arabino-heptonate 7-phosphate. Phosphoenolpyruvate + D-Erythrose 4-phosphate + H2O <=> 2-Dehydro-3-deoxy-D-arabino-heptonate 7-phosphate + Orthophosphate (R01826, EC 2.5.1.54). Catalysed by 3-deoxy-7-phosphoheptulonate synthase: aroG (Poly24_12110); 3-deoxy-7-phosphoheptulonate synthase: aroF (Poly24_21700).
(2) 2-Dehydro-3-deoxy-D-arabino-heptonate 7-phosphate <=> 3-Dehydroquinate. 2-Dehydro-3-deoxy-D-arabino-heptonate 7-phosphate <=> 3-Dehydroquinate + Orthophosphate (R03083, EC 4.2.3.4). Catalysed by 3-dehydroquinate synthase: aroB_1 (Poly24_19890), aroB_2 (Poly24_49010).
(3) 3-Dehydroquinate <=> 3-Dehydroshikimate. Reaction R03084.
(4) 3-Dehydroshikimate <=> Shikimate. Reaction R02413.
(5) Shikimate <=> Shikimate 3-phosphate. ATP + Shikimate <=> ADP + Shikimate 3-phosphate (R02412, EC 2.7.1.71). Catalysed by shikimate kinase: aroK (Poly24_45750).
(6) Shikimate 3-phosphate <=> 5-O-(1-Carboxyvinyl)-3-phosphoshikimate. Phosphoenolpyruvate + Shikimate 3-phosphate <=> Orthophosphate + 5-O-(1-Carboxyvinyl)-3-phosphoshikimate (R03460, EC 2.5.1.19). Catalysed by 3-phosphoshikimate 1-carboxyvinyltransferase: aroA (Poly24_12660).
(7) 5-O-(1-Carboxyvinyl)-3-phosphoshikimate <=> Chorismate. 5-O-(1-Carboxyvinyl)-3-phosphoshikimate <=> Chorismate + Orthophosphate (R01714, EC 4.2.3.5). Catalysed by chorismate synthase: aroC (Poly24_07660).

Threonine biosynthesis, aspartate => homoserine => threonine (module M00018, partly present):
(1) L-Aspartate <=> 4-Phospho-L-aspartate. Reaction R00480 (lysC), as in step 1 of module M00527.
(2) 4-Phospho-L-aspartate <=> L-Aspartate 4-semialdehyde. Reaction R02291 (asd), as in step 2 of module M00527.
(3) L-Aspartate 4-semialdehyde <=> L-Homoserine. L-Homoserine + NAD+ <=> L-Aspartate 4-semialdehyde + NADH + H+ (R01773, EC 1.1.1.3). Catalysed by homoserine dehydrogenase: hom (Poly24_46710). Alternatively: L-Homoserine + NADP+ <=> L-Aspartate 4-semialdehyde + NADPH + H+ (R01775, EC 1.1.1.3). Catalysed by homoserine dehydrogenase: hom.
(4) L-Homoserine <=> O-Phospho-L-homoserine. Reaction R01771.
(5) O-Phospho-L-homoserine <=> L-Threonine. O-Phospho-L-homoserine + H2O <=> L-Threonine + Orthophosphate (R01466, EC 4.2.3.1). Catalysed by threonine synthase: thrC_1 (Poly24_04940), thrC_2 (Poly24_29440).

Trehalose biosynthesis, D-glucose-1P => trehalose (module M00565, partly present):
(1) D-Glucose 1-phosphate <=> ADP-glucose. ATP + D-Glucose 1-phosphate <=> Diphosphate + ADP-glucose (R00948, EC 2.7.7.27). Catalysed by glucose-1-phosphate adenylyltransferase: glgC_1 (Poly24_01120), glgC_2 (Poly24_21570).
(2) ADP-glucose <=> Amylose. ADP-glucose + Amylose <=> ADP + Amylose (R02421, EC 2.4.1.21). Catalysed by starch synthase: glgA_2 (Poly24_33970).
(3) Amylose <=> Starch (R02110, EC 2.4.1.18). Catalysed by 1,4-alpha-glucan branching enzyme: glgB (Poly24_30350).
(4) Starch <=> Maltodextrin. Starch + n H2O <=> (n+1) Maltodextrin (R11261, EC 3.2.1.68). Catalysed by isoamylase: glgX (Poly24_37240).
(5) Maltodextrin <=> 1-alpha-D-[(1->4)-alpha-D-Glucosyl](n-1)-alpha-D-glucopyranoside. Reaction R01824.
(6) 1-alpha-D-[(1->4)-alpha-D-Glucosyl](n-1)-alpha-D-glucopyranoside <=> alpha,alpha-Trehalose. 1-alpha-D-[(1->4)-alpha-D-Glucosyl](n-1)-alpha-D-glucopyranoside + H2O <=> alpha,alpha-Trehalose + Maltodextrin (R11256, EC 3.2.1.141). Catalysed by maltooligosyltrehalose trehalohydrolase: treZ (Poly24_43650).

Ornithine-ammonia cycle (module M00978, partly present):
(1) Ammonia <=> L-Glutamine. ATP + L-Glutamate + Ammonia <=> ADP + Orthophosphate + L-Glutamine (R00253, EC 6.3.1.2). Catalysed by glutamine synthetase: glnA1 (Poly24_34410), glnII (Poly24_45200).
(2) L-Glutamine <=> Carbamoyl phosphate. 2 ATP + L-Glutamine + HCO3- + H2O <=> 2 ADP + Orthophosphate + L-Glutamate + Carbamoyl phosphate (R00575, EC 6.3.5.5). Catalysed by carbamoyl-phosphate synthase large subunit: carB (Poly24_33040); carbamoyl-phosphate synthase small subunit: carA (Poly24_15530).
(3) Carbamoyl phosphate <=> L-Citrulline. Carbamoyl phosphate + L-Ornithine <=> Orthophosphate + L-Citrulline (R01398, EC 2.1.3.3). Catalysed by ornithine carbamoyltransferase: argF (Poly24_23890).
(4) L-Citrulline <=> N-(L-Arginino)succinate. ATP + L-Citrulline + L-Aspartate <=> AMP + Diphosphate + N-(L-Arginino)succinate (R01954, EC 6.3.4.5). Catalysed by argininosuccinate synthase: argG (Poly24_06000).
(5) N-(L-Arginino)succinate <=> L-Arginine. N-(L-Arginino)succinate <=> Fumarate + L-Arginine (R01086, EC 4.3.2.1). Catalysed by argininosuccinate lyase: Poly24_31730.
(6) L-Arginine <=> CO2 + Ammonia. Reaction R13308.

Glyoxylate cycle (module M00012, partly present):
(1) Acetyl-CoA + Oxaloacetate <=> Citrate. Citrate + CoA <=> Acetyl-CoA + H2O + Oxaloacetate (R00351, EC 2.3.3.1, 2.3.3.5). Catalysed by citrate synthase: gltA2 (Poly24_35470); 2-methylcitrate synthase: prpC (Poly24_37130).
(2) Citrate <=> cis-Aconitate. Citrate <=> cis-Aconitate + H2O (R01325, EC 4.2.1.3). Catalysed by aconitate hydratase: acn (Poly24_20280).
(3) cis-Aconitate <=> Isocitrate. Isocitrate <=> cis-Aconitate + H2O (R01900, EC 4.2.1.3). Catalysed by aconitate hydratase: acn.
(4) Isocitrate <=> Glyoxylate. Reaction R00479.
(5) Acetyl-CoA + Glyoxylate => (S)-Malate. Reaction R00472 or R00473 then R10612.
(6) (S)-Malate <=> Oxaloacetate. (S)-Malate + NAD+ <=> Oxaloacetate + NADH + H+ (R00342, EC 1.1.1.37). Catalysed by malate dehydrogenase: mdh (Poly24_07280).

C10-C20 isoprenoid biosynthesis, bacteria (module M00364, partly present):
(1) Dimethylallyl diphosphate + Isopentenyl diphosphate <=> Geranyl diphosphate. Dimethylallyl diphosphate + Isopentenyl diphosphate <=> Diphosphate + Geranyl diphosphate (R01658, EC 2.5.1.1). Catalysed by geranylgeranyl diphosphate synthase, type II: Poly24_11090.
(2) Geranyl diphosphate + Isopentenyl diphosphate <=> trans,trans-Farnesyl diphosphate. Geranyl diphosphate + Isopentenyl diphosphate <=> Diphosphate + trans,trans-Farnesyl diphosphate (R02003, EC 2.5.1.10). Catalysed by geranylgeranyl diphosphate synthase, type II: Poly24_11090.
(3) trans,trans-Farnesyl diphosphate + Isopentenyl diphosphate <=> Geranylgeranyl diphosphate. trans,trans-Farnesyl diphosphate + Isopentenyl diphosphate <=> Diphosphate + Geranylgeranyl diphosphate (R02061, EC 2.5.1.29). Catalysed by geranylgeranyl diphosphate synthase, type II: Poly24_11090.

Further reactions:
* 3-Oxo-OPC8-CoA <=> OPC6-CoA. OPC6-CoA + Acetyl-CoA <=> CoA + 3-Oxo-OPC8-CoA (R07891, EC 2.3.1.16). Catalysed by acetyl-CoA acyltransferase: thlA_2 (Poly24_39120).
* 3-Oxo-OPC6-CoA <=> OPC4-CoA. OPC4-CoA + Acetyl-CoA <=> CoA + 3-Oxo-OPC6-CoA (R07895, EC 2.3.1.16). Catalysed by acetyl-CoA acyltransferase: thlA_2.
* 3-Oxo-OPC4-CoA <=> (+)-7-Isojasmonic acid CoA. (+)-7-Isojasmonic acid CoA + Acetyl-CoA <=> CoA + 3-Oxo-OPC4-CoA (R07899, EC 2.3.1.16). Catalysed by acetyl-CoA acyltransferase: thlA_2.
* Acetyl-CoA <=> Acetoacetyl-CoA. 2 Acetyl-CoA <=> CoA + Acetoacetyl-CoA (R00238, EC 2.3.1.16, 2.3.1.9). Catalysed by acetyl-CoA C-acetyltransferase: thlA_1 (Poly24_37000), thlA_2, thlA_3 (Poly24_50440).
* trans-Anhydromevalonate 5-phosphate <=> Isopentenyl phosphate. trans-Anhydromevalonate 5-phosphate <=> Isopentenyl phosphate + CO2 (R12895, EC 4.1.1.126). Catalysed by flavin prenyltransferase: Poly24_40800.
* Demethylmenaquinol <=> Menaquinol. Demethylmenaquinol + S-Adenosyl-L-methionine <=> Menaquinol + S-Adenosyl-L-homocysteine (R09736, EC 2.1.1.163). Catalysed by demethylmenaquinone methyltransferase / 2-methoxy-6-polyprenyl-1,4-benzoquinol methylase: ubiE_4 (Poly24_40790).
* 4-Hydroxybenzoate + all-trans-Polyprenyl diphosphate <=> 4-Hydroxy-3-polyprenylbenzoate. all-trans-Polyprenyl diphosphate + 4-Hydroxybenzoate <=> 4-Hydroxy-3-polyprenylbenzoate + Diphosphate (R05000, EC 2.5.1.39). Catalysed by 4-hydroxybenzoate polyprenyltransferase: ubiA (Poly24_40810).
* 4-Hydroxy-3-polyprenylbenzoate <=> 2-Polyprenylphenol. 2-Polyprenylphenol + CO2 <=> 4-Hydroxy-3-polyprenylbenzoate (R04985, EC 4.1.1.98). Catalysed by 4-hydroxy-3-polyprenylbenzoate decarboxylase: Poly24_46140; flavin prenyltransferase: Poly24_40800.
* 2-Methoxy-6-all-trans-polyprenyl-1,4-benzoquinol <=> 5-Methoxy-2-methyl-3-(all-trans-polyprenyl)benzene-1,4-diol. S-Adenosyl-L-methionine + 2-Methoxy-6-all-trans-polyprenyl-1,4-benzoquinol <=> S-Adenosyl-L-homocysteine + 5-Methoxy-2-methyl-3-(all-trans-polyprenyl)benzene-1,4-diol (R09737, EC 2.1.1.201). Catalysed by demethylmenaquinone methyltransferase / 2-methoxy-6-polyprenyl-1,4-benzoquinol methylase: ubiE_4.
* D-Fructose 6-phosphate <=> D-Mannose 6-phosphate. D-Mannose 6-phosphate <=> D-Fructose 6-phosphate (R00772, EC 5.3.1.8). Catalysed by mannose-6-phosphate isomerase: gmuF (Poly24_52300).
* D-Mannose 6-phosphate <=> D-Mannose 1-phosphate (R01818, EC 5.4.2.8). Catalysed by phosphomannomutase: glmM (Poly24_13480).
* D-Mannose 1-phosphate <=> GDP-mannose. GTP + D-Mannose 1-phosphate <=> Diphosphate + GDP-mannose (R00885, EC 2.7.7.13). Catalysed by mannose-1-phosphate guanylyltransferase: manC (Poly24_11980).
* L-Galactose <=> L-Galactono-1,4-lactone. L-Galactose + NAD+ <=> L-Galactono-1,4-lactone + NADH + H+ (R07675, EC 1.1.1.122). Catalysed by D-threo-aldose 1-dehydrogenase: fdh (Poly24_03220), pld1 (Poly24_44630).
* Isopenicillin N <=> Penicillin N (R04147, EC 5.1.1.17). Catalysed by isopenicillin-N epimerase: cefD (Poly24_22620).
* Uroporphyrinogen III <=> Precorrin 2. 2 S-Adenosyl-L-methionine + Uroporphyrinogen III <=> 2 S-Adenosyl-L-homocysteine + Precorrin 2 (R03194, EC 2.1.1.107). Catalysed by uroporphyrinogen III methyltransferase / synthase: nasF.
* Anthraniloyl-CoA <=> 2-Methylquinolin-4-ol. Anthraniloyl-CoA + 2 Malonyl-CoA <=> 2-Methylquinolin-4-ol + 3 CO2 + 3 CoA (R12049, EC 2.3.1.-). Catalysed by acyl carrier protein: Poly24_02160, acpP_1 (Poly24_02620), acpP_2 (Poly24_13430), acpP_3 (Poly24_55640).
* Indoleglycerol phosphate <=> Indole. Indoleglycerol phosphate <=> Indole + D-Glyceraldehyde 3-phosphate (R02340, EC 4.2.1.20). Catalysed by tryptophan synthase alpha chain: trpA; tryptophan synthase beta chain: trpB.
* L-Methionine <=> S-Adenosyl-L-methionine. Orthophosphate + Diphosphate + S-Adenosyl-L-methionine <=> ATP + L-Methionine + H2O (R00177, EC 2.5.1.6). Catalysed by S-adenosylmethionine synthetase: metK (Poly24_21680).
* O-Phospho-L-serine <=> N-[(2S)-2-Amino-2-carboxyethyl]-L-glutamate. O-Phospho-L-serine + L-Glutamate <=> N-[(2S)-2-Amino-2-carboxyethyl]-L-glutamate + Orthophosphate (R11705, EC 2.5.1.140). Catalysed by N-(2-amino-2-carboxyethyl)-L-glutamate synthase: sbnA (Poly24_23620).
* Lycopene <=> Dihydroisopentenyldehydrorhodopin. Dimethylallyl diphosphate + Lycopene + H2O <=> Dihydroisopentenyldehydrorhodopin + Diphosphate (R12285, EC 2.5.1.150). Catalysed by lycopene elongase/hydratase (dihydrobisanhydrobacterioruberin-forming): Poly24_21230.
* Isopentenyldehydrorhodopin <=> Dihydrobisanhydrobacterioruberin. Dimethylallyl diphosphate + Isopentenyldehydrorhodopin + H2O <=> Dihydrobisanhydrobacterioruberin + Diphosphate (R12286, EC 2.5.1.150). Catalysed by lycopene elongase/hydratase (dihydrobisanhydrobacterioruberin-forming): Poly24_21230.
* Prephenate <=> L-Arogenate. Oxaloacetate + L-Arogenate <=> L-Aspartate + Prephenate (R01731, EC 2.6.1.57). Catalysed by aromatic-amino-acid transaminase: aspC.
* Fe-coproporphyrin III <=> Heme. Fe-coproporphyrin III + 2 Hydrogen peroxide <=> Heme + 2 CO2 + 4 H2O (R11522, EC 1.3.98.5). Catalysed by hydrogen peroxide-dependent heme synthase: Poly24_21440.
* L-Arogenate <=> L-Phenylalanine. L-Arogenate <=> L-Phenylalanine + H2O + CO2 (R00691, EC 4.2.1.51). Catalysed by chorismate mutase / prephenate dehydratase: pheA.
* L-Histidine => Hercynine. L-Histidine + 3 S-Adenosyl-L-methionine + H+ <=> Hercynine + 3 S-Adenosyl-L-homocysteine (R01169, EC 2.1.1.44). Catalysed by L-histidine Nalpha-methyltransferase: egtD (Poly24_35970).
* trans,trans-Farnesyl diphosphate <=> di-trans,poly-cis-Undecaprenyl diphosphate. trans,trans-Farnesyl diphosphate + 8 Isopentenyl diphosphate <=> di-trans,poly-cis-Undecaprenyl diphosphate + 8 Diphosphate (R06447, EC 2.5.1.31). Catalysed by undecaprenyl diphosphate synthase: Poly24_37900.
* trans,trans-Farnesyl diphosphate <=> all-trans-Octaprenyl diphosphate. trans,trans-Farnesyl diphosphate + 5 Isopentenyl diphosphate <=> all-trans-Octaprenyl diphosphate + 5 Diphosphate (R09248, EC 2.5.1.90). Catalysed by octaprenyl-diphosphate synthase: ispB_1 (Poly24_46770).
* Acyl-carrier protein + Malonyl-CoA <=> Malonyl-[acyl-carrier protein]. Malonyl-CoA + Acyl-carrier protein <=> CoA + Malonyl-[acyl-carrier protein] (R01626, EC 2.3.1.39). Catalysed by [acyl-carrier-protein] S-malonyltransferase: fabD (Poly24_02640).
* Acetyl-CoA <=> Malonyl-CoA. ATP + Acetyl-CoA + HCO3- <=> ADP + Orthophosphate + Malonyl-CoA (R00742, EC 6.4.1.2). Catalysed by acetyl-CoA carboxylase, biotin carboxylase subunit: accC (Poly24_35400); acetyl-CoA carboxylase carboxyl transferase subunit alpha: accA (Poly24_04260); acetyl-CoA carboxylase carboxyl transferase subunit beta: accD (Poly24_51940); acetyl-CoA carboxylase biotin carboxyl carrier protein: accB (Poly24_35410).
* Acetaldehyde <=> Acetate. Acetaldehyde + NAD+ + H2O <=> Acetate + NADH + H+ (R00710, EC 1.2.1.3). Catalysed by aldehyde dehydrogenase (NAD+): puuC_1 (Poly24_42010), puuC_2 (Poly24_43440).
* Acetate <=> Acetyl-CoA. ATP + Acetate + CoA <=> AMP + Diphosphate + Acetyl-CoA (R00235, EC 6.2.1.1). Catalysed by acetyl-CoA synthetase: acsA (Poly24_20250), acs (Poly24_50430).
* Propanoyl-CoA + Acetyl-CoA <=> 2-Methylacetoacetyl-CoA. Propanoyl-CoA + Acetyl-CoA <=> CoA + 2-Methylacetoacetyl-CoA (R00927, EC 2.3.1.16). Catalysed by acetyl-CoA acyltransferase: thlA_2.
* Malonyl-CoA <=> Dodecanoyl-[acyl-carrier protein]. Malonyl-CoA + Acetyl-CoA <=> Dodecanoyl-[acyl-carrier protein] (R11671). Catalysed by 3-oxoacyl-[acyl-carrier protein] reductase: fabG_2 (Poly24_02630), fabG_3 (Poly24_09830), fabG_6 (Poly24_28040), fabG_8 (Poly24_42480), fabG_10 (Poly24_50400); enoyl-[acyl-carrier protein] reductase I: fabI_1 (Poly24_23920), fabI_2 (Poly24_42670); [acyl-carrier-protein] S-malonyltransferase: fabD.
* L-Aspartate <=> Oxaloacetate. L-Aspartate + 2-Oxoglutarate <=> Oxaloacetate + L-Glutamate (R00355, EC 2.6.1.1). Catalysed by aspartate aminotransferase: Poly24_55340.
* Oxaloacetate <=> Phosphoenolpyruvate. ATP + Oxaloacetate <=> ADP + Phosphoenolpyruvate + CO2 (R00341, EC 4.1.1.49). Catalysed by phosphoenolpyruvate carboxykinase (ATP): pckA (Poly24_22680).
* Pyruvate <=> Phosphoenolpyruvate. ATP + Pyruvate <=> ADP + Phosphoenolpyruvate (R00200, EC 2.7.1.40). Catalysed by pyruvate kinase: pyk (Poly24_08360).
* Pyruvate <=> Acetyl-CoA. Pyruvate + CoA + NAD+ <=> Acetyl-CoA + CO2 + NADH + H+ (R00209, EC 1.2.1.104). Catalysed by pyruvate dehydrogenase E1 component: aceE (Poly24_43390); dihydrolipoyl dehydrogenase: lpdA, lpd.
* Pyruvate <=> Acetyl-CoA. 2 Reduced ferredoxin + Acetyl-CoA + CO2 + 2 H+ <=> 2 Oxidized ferredoxin + Pyruvate + CoA (R01196, EC 1.2.7.11). Catalysed by 2-oxoglutarate/2-oxoacid ferredoxin oxidoreductase subunit alpha: korA (Poly24_35540); 2-oxoglutarate/2-oxoacid ferredoxin oxidoreductase subunit beta: korB (Poly24_35530).
* 4-Coumarate <=> 4-Hydroxystyrene. 4-Coumarate <=> 4-Hydroxystyrene + CO2 (R02952, EC 4.1.1.102). Catalysed by flavin prenyltransferase: Poly24_40800.
* Sinapyl alcohol <=> Syringyl lignin (R03919, EC 1.11.1.21). Catalysed by catalase-peroxidase: katG (Poly24_30550).
* L-Tyrosine <=> 3-(4-Hydroxyphenyl)pyruvate. L-Tyrosine + 2-Oxoglutarate <=> 3-(4-Hydroxyphenyl)pyruvate + L-Glutamate (R00734, EC 2.6.1.1, 2.6.1.57, 2.6.1.9). Catalysed by aspartate aminotransferase: Poly24_55340; histidinol-phosphate aminotransferase: hisC; aromatic-amino-acid transaminase: aspC.
* Coniferyl alcohol <=> Guaiacyl lignin (R02596, EC 1.11.1.21). Catalysed by catalase-peroxidase: katG.
* 4-Coumaryl alcohol <=> p-Hydroxyphenyl lignin (R04007, EC 1.11.1.21). Catalysed by catalase-peroxidase: katG.
* Dimethylallyl diphosphate <=> tRNA containing 6-isopentenyladenosine. Dimethylallyl diphosphate + tRNA adenine <=> Diphosphate + tRNA containing 6-isopentenyladenosine (R01122, EC 2.5.1.75). Catalysed by tRNA dimethylallyltransferase: miaA (Poly24_31700).
* Dimethylallyl diphosphate <=> 1-Hydroxy-2-methyl-2-butenyl 4-diphosphate. Dimethylallyl diphosphate + 2 Oxidized ferredoxin + H2O <=> 1-Hydroxy-2-methyl-2-butenyl 4-diphosphate + 2 Reduced ferredoxin + 2 H+ (R08210, EC 1.17.7.4). Catalysed by 4-hydroxy-3-methylbut-2-en-1-yl diphosphate reductase: ispH.
* Chorismate <=> 3-[(1-Carboxyvinyl)oxy]benzoate. Chorismate <=> 3-[(1-Carboxyvinyl)oxy]benzoate + H2O (R10666, EC 4.2.1.151). Catalysed by chorismate dehydratase: mqnA (Poly24_43300).
* 3-[(1-Carboxyvinyl)oxy]benzoate <=> 6-Amino-6-deoxyfutalosine. S-Adenosyl-L-methionine + 3-[(1-Carboxyvinyl)oxy]benzoate + H2O <=> 6-Amino-6-deoxyfutalosine + L-Methionine + HCO3- (R10667, EC 2.5.1.120). Catalysed by aminodeoxyfutalosine synthase: mqnE_1 (Poly24_40820).
* Dehypoxanthine futalosine <=> Cyclic dehypoxanthine futalosine. Dehypoxanthine futalosine + S-Adenosyl-L-methionine <=> Cyclic dehypoxanthine futalosine + 5'-Deoxyadenosine + L-Methionine (R08588, EC 1.21.98.1). Catalysed by cyclic dehypoxanthinyl futalosine synthase: mqnE_2 (Poly24_43290).
* Cyclic dehypoxanthine futalosine <=> 1,4-Dihydroxy-6-naphthoate. Cyclic dehypoxanthine futalosine <=> 1,4-Dihydroxy-6-naphthoate + Glycerone (R08589, EC 4.1.99.29). Catalysed by 5,8-dihydroxy-2-naphthoate synthase: mqnD (Poly24_16020).
* Menaquinone <=> Menaquinol. Menaquinone + H+ + NADH <=> Menaquinol + NAD+ (R02964, EC 1.6.5.2). Catalysed by NAD(P)H dehydrogenase (quinone): kefF (Poly24_31050); NAD(P)H dehydrogenase (quinone): qorB (Poly24_23960).
* 6-Amino-6-deoxyfutalosine <=> Futalosine. 6-Amino-6-deoxyfutalosine + H2O <=> Futalosine + Ammonia (R10695, EC 3.5.4.40). Catalysed by aminodeoxyfutalosine deaminase: Poly24_42920.
* Futalosine <=> Dehypoxanthine futalosine. Futalosine + H2O <=> Dehypoxanthine futalosine + Hypoxanthine (R08587, EC 3.2.2.26). Catalysed by futalosine hydrolase: mqnB (Poly24_16010).
* Phylloquinol <=> Phylloquinone. Phylloquinone + NADH + H+ <=> Phylloquinol + NAD+ (R03816, EC 1.6.5.2). Catalysed by NAD(P)H dehydrogenase (quinone): kefF; NAD(P)H dehydrogenase (quinone): qorB.
* 2-Oxoglutarate <=> Succinyl-CoA. 2 Reduced ferredoxin + Succinyl-CoA + CO2 + 2 H+ <=> 2 Oxidized ferredoxin + 2-Oxoglutarate + CoA (R01197, EC 1.2.7.11, 1.2.7.3). Catalysed by 2-oxoglutarate/2-oxoacid ferredoxin oxidoreductase subunit alpha: korA; 2-oxoglutarate/2-oxoacid ferredoxin oxidoreductase subunit beta: korB.
* 2-Oxoglutarate <=> Succinyl-CoA. 2-Oxoglutarate + CoA + NAD+ <=> Succinyl-CoA + CO2 + NADH + H+ (R08549, EC 1.2.1.105). Catalysed by 2-oxoglutarate dehydrogenase E1 component: kgd (Poly24_05710); dihydrolipoyl dehydrogenase: lpdA, lpd; 2-oxoglutarate dehydrogenase E2 component (dihydrolipoamide succinyltransferase): sucB (Poly24_28990).
* L-Glutamate <=> 2-Oxoglutarate. 2 L-Glutamate + NADP+ <=> L-Glutamine + 2-Oxoglutarate + NADPH + H+ (R00114, EC 1.4.1.13). Catalysed by glutamate synthase (NADPH) large chain: gltB_1 (Poly24_51350); glutamate synthase (NADPH) small chain: gltB_2 (Poly24_51360).
* L-Glutamate <=> L-Glutamyl 5-phosphate. ATP + L-Glutamate <=> ADP + L-Glutamyl 5-phosphate (R00239, EC 2.7.2.11). Catalysed by glutamate 5-kinase: proB (Poly24_38210).
* L-Glutamate <=> N-Acetyl-L-glutamate. Acetyl-CoA + L-Glutamate <=> CoA + N-Acetyl-L-glutamate (R00259, EC 2.3.1.1). Catalysed by amino-acid N-acetyltransferase: argA (Poly24_54130); glutamate N-acetyltransferase / amino-acid N-acetyltransferase: argJ (Poly24_43690).
* N-Acetyl-L-glutamate <=> N-Acetyl-L-glutamate 5-phosphate. ATP + N-Acetyl-L-glutamate <=> ADP + N-Acetyl-L-glutamate 5-phosphate (R02649, EC 2.7.2.8). Catalysed by acetylglutamate kinase: argB (Poly24_23870).
* Uroporphyrinogen I <=> Coproporphyrinogen I. Uroporphyrinogen I <=> Coproporphyrinogen I + 4 CO2 (R04972, EC 4.1.1.37). Catalysed by uroporphyrinogen decarboxylase: hemE.
* Coproporphyrinogen III <=> Coproporphyrin III. Coproporphyrinogen III + 3 Oxygen <=> Coproporphyrin III + 3 Hydrogen peroxide (R04178, EC 1.3.3.15). Catalysed by protoporphyrinogen/coproporphyrinogen III oxidase: hemY_1.
* Protoporphyrin <=> Magnesium protoporphyrin. ATP + Protoporphyrin + Magnesium cation + H2O <=> ADP + Orthophosphate + Magnesium protoporphyrin + 2 H+ (R03877, EC 6.6.1.1). Catalysed by magnesium chelatase subunit I: Poly24_54700.
* Heme <=> Heme O. Heme + H2O + trans,trans-Farnesyl diphosphate <=> Heme O + Diphosphate (R07411, EC 2.5.1.141). Catalysed by heme o synthase: ctaB1 (Poly24_43760).
* Heme O <=> Heme A. Heme O + H2O + 2 Acceptor <=> Heme A + 2 Reduced acceptor (R07412, EC 1.17.99.9). Catalysed by heme a synthase: ctaA (Poly24_43770).
* Heme <=> Biliverdin-IX-delta. Heme + 3 Reduced acceptor + 3 Oxygen <=> Biliverdin-IX-delta + CO + Fe2+ + 3 Acceptor + 3 H2O (R11816, EC 1.14.99.58). Catalysed by heme oxygenase (biliverdin-IX-beta and delta-forming): Poly24_48570.
* 3-Phospho-D-glycerate <=> 3-Phospho-D-glyceroyl phosphate. ATP + 3-Phospho-D-glycerate <=> ADP + 3-Phospho-D-glyceroyl phosphate (R01512, EC 2.7.2.3). Catalysed by phosphoglycerate kinase: pgk (Poly24_22280).
* 3-Phospho-D-glycerate <=> 3-Phosphonooxypyruvate. 3-Phospho-D-glycerate + NAD+ <=> 3-Phosphonooxypyruvate + NADH + H+ (R01513, EC 1.1.1.95). Catalysed by D-3-phosphoglycerate dehydrogenase / 2-oxoglutarate reductase: serA_1 (Poly24_07140).
* L-Serine <=> Pyruvate. L-Serine <=> Pyruvate + Ammonia (R00220, EC 4.3.1.19). Catalysed by threonine dehydratase: ilvA (Poly24_55370).
* O-Phospho-L-serine <=> 3-Phosphonooxypyruvate. O-Phospho-L-serine + 2-Oxoglutarate <=> 3-Phosphonooxypyruvate + L-Glutamate (R04173, EC 2.6.1.52). Catalysed by phosphoserine aminotransferase: serC (Poly24_07150).
* L-Homocysteine <=> L-Methionine. 5-Methyltetrahydrofolate + L-Homocysteine <=> Tetrahydrofolate + L-Methionine (R00946, EC 2.1.1.13). Catalysed by 5-methyltetrahydrofolate--homocysteine methyltransferase: metH (Poly24_15740).
* 2-(2'-Methylthio)ethylmalic acid <=> 3-(2'-Methylthio)ethylmalic acid (R08620, EC 4.2.1.170). Catalysed by 3-isopropylmalate/(R)-2-methylmalate dehydratase large subunit: leuC1.
* 2-Oxo-5-methylthiopentanoic acid <=> Homomethionine. 2-Oxo-5-methylthiopentanoic acid + L-Amino acid <=> Homomethionine + 2-Oxo acid (R08622, EC 2.6.1.-). Catalysed by branched-chain amino acid aminotransferase: ilvE_1, ilvE_2.
* D-Glycerate <=> 2-Phospho-D-glycerate. D-Glycerate + ATP <=> 2-Phospho-D-glycerate + ADP (R08572, EC 2.7.1.165). Catalysed by glycerate 2-kinase: ttuD (Poly24_21520).
* 2-Phospho-D-glycerate <=> Phosphoenolpyruvate. 2-Phospho-D-glycerate <=> Phosphoenolpyruvate + H2O (R00658, EC 4.2.1.11). Catalysed by enolase 1/2/3: eno (Poly24_02080).
* 2-Phospho-D-glycerate <=> 3-Phospho-D-glycerate (R01518, EC 5.4.2.11, 5.4.2.12). Catalysed by 2,3-bisphosphoglycerate-dependent phosphoglycerate mutase: Poly24_18470; 2,3-bisphosphoglycerate-independent phosphoglycerate mutase: gpmI (Poly24_51780); 2,3-bisphosphoglycerate-independent phosphoglycerate mutase: Poly24_33330.
* Ammonia <=> L-Glutamine. L-Glutamine + H2O <=> L-Glutamate + Ammonia (R00256, EC 3.5.1.2, 6.3.5.5). Catalysed by carbamoyl-phosphate synthase large subunit: carB; carbamoyl-phosphate synthase small subunit: carA; phosphoribosylformylglycinamidine synthase subunit PurQ / glutaminase: purQ (Poly24_43730).
* L-Proline <=> (S)-1-Pyrroline-5-carboxylate. L-Proline + NAD+ <=> (S)-1-Pyrroline-5-carboxylate + NADH + H+ (R01248, EC 1.5.1.2). Catalysed by pyrroline-5-carboxylate reductase: proC (Poly24_19540).
* L-Proline <=> (S)-1-Pyrroline-5-carboxylate. L-Proline + NADP+ <=> (S)-1-Pyrroline-5-carboxylate + NADPH + H+ (R01251, EC 1.5.1.2). Catalysed by pyrroline-5-carboxylate reductase: proC.
